One subsystem of 40520.94 (emmamglass/ProbioticsAndWomensHealth), a genome-scale metabolic model of Blautia obeum: 15 reactions and 29 genes.
The model file names no subsystems; reactions are grouped by the subsystem or pathway that their identifiers have in BiGG, VMH, KEGG or MetaCyc, so a group may be only a fragment of its pathway.
The model names genes by KEGG entries, such as rob:CK5_12630. These are probably homologs, not this organism's own genes.

- Glucose-1-phosphate + Amylose ⇌ Phosphate + Starch in the cytosol. 1,4-alpha-D-Glucan:orthophosphate alpha-D-glucosyltransferase (EC 2.4.1.1), encoded by rob:CK5_12630 or rob:CK5_02910 or rob:CK5_22350 or rob:CK5_34380.
- D-Glucoside + H2O ⇌ ROH + D-Glucose in the cytosol. D-Glucoside glucohydrolase (EC 3.2.1.21), encoded by rob:CK5_11310 or rob:CK5_19840 or now:GBF35_11770 or rob:CK5_07370 or rob:CK5_16390 or rob:CK5_19830.
- TRHL + H2O ⇌ 2 D-Glucose in the cytosol. Alpha,Alpha-Trehalase (Vacuolar) (EC 3.2.1.28), encoded by afla:FHG64_16510.
- CELB + H2O ⇌ 2 beta-D-Glucose in the cytosol. Cellobiose Glucohydrolase (EC 3.2.1.21), encoded by rob:CK5_11310 or rob:CK5_19840 or now:GBF35_11770 or rob:CK5_07370 or rob:CK5_16390 or rob:CK5_19830.
- Glucose-1-phosphate + beta-D-Glucose → beta-Cellobiose + Phosphate in the cytosol. Cellobiose:Phosphate Alpha-D-Glucosyltransferase (EC 2.4.1.20), encoded by rob:CK5_31770.
- Brachiose + H2O ⇌ beta-D-Glucose + ALPHA-D-GLUCOSE in the cytosol. Isomaltose 6-alpha-D-glucanohydrolase (EC 3.2.1.10), encoded by rto:RTO_06750 or rob:CK5_14090.
- maltose-6-phosphate + H2O ⇌ ALPHA-D-GLUCOSE + 6-O-phosphonato-alpha-D-glucopyranose in the cytosol. Maltose-6'-phosphate 6-phosphoglucohydrolase (EC 3.2.1.122), encoded by elp:P12B_c3817.
- Trehalose 6-phosphate + H2O ⇌ ALPHA-D-GLUCOSE + 6-O-phosphonato-alpha-D-glucopyranose in the cytosol. Alpha,Alpha-Trehalose-6-Phosphate Phosphoglucohydrolase (EC 3.2.1.122), encoded by elp:P12B_c3817.
- Maltose + H2O ⇌ 2 ALPHA-D-GLUCOSE in the cytosol. maltose glucohydrolase (EC 3.2.1.20), encoded by rob:CK5_14100 or rum:CK1_35610.
- H2O + Sucrose ⇌ ALPHA-D-GLUCOSE + FRUCTOSE in the cytosol. R06088 (EC 3.2.1.20, 3.2.1.26, 3.2.1.48), encoded by rob:CK5_14100 or rob:CK5_18160 or rum:CK1_35610 or cdy:F3K33_19785.
- FRUCTOSE + ATP ⇌ ADP + H+ + 6-O-phosphonato-beta-D-fructofuranose in the cytosol. Hexokinase (EC 2.7.1.1, 2.7.1.4), encoded by rob:CK5_23610 or blab:EYS05_09105.
- ATP + Glucose-1-phosphate → ADPglucose + PPi in the cytosol. Adenosine Diphosphate Glucose Pyrophosphorylase (EC 2.7.7.27), encoded by rob:CK5_02430 or rob:CK5_02440 or rob:CK5_00830 or spon:HME9304_00711 or rob:CK5_00820.
- UDPglucuronate + H+ → UDP-xylose + CO2 in the cytosol. Udp-Glucuronate Decarboxylase (EC 4.1.1.35), encoded by lng:BSQ50_10915 or pow:IJ21_09320.
- 6-Phosphosucrose + H2O ⇌ D-glucose-6-phosphate + D-Fructose in the cytosol. Beta-Fructofuranosidase (EC 3.2.1.26), encoded by rob:CK5_18160 or cdy:F3K33_19785.
- CTP + Glucose-1-phosphate ⇌ CDP-glucose + PPi in the cytosol. Ctp:Alpha-D-Glucose-1-Phosphate Cytidylyltransferase (EC 2.7.7.33), encoded by rob:CK5_15500.

Genes: rob:CK5_12630, rob:CK5_02910, rob:CK5_22350, rob:CK5_34380, rob:CK5_11310, rob:CK5_19840, now:GBF35_11770, rob:CK5_07370, rob:CK5_16390, rob:CK5_19830, rob:CK5_02430, rob:CK5_02440, rob:CK5_00830, spon:HME9304_00711, rob:CK5_00820, lng:BSQ50_10915, pow:IJ21_09320, rob:CK5_31770, rob:CK5_23610, blab:EYS05_09105, elp:P12B_c3817, rto:RTO_06750, rob:CK5_14090, afla:FHG64_16510, rob:CK5_14100, rum:CK1_35610, rob:CK5_18160, cdy:F3K33_19785, rob:CK5_15500

Subsystem: Starch and sucrose metabolism